Squalene and cholesterol synthesis in Enterococcus faecalis B4008
Subsystem of AGORA2 Enterococcus faecalis B4008, a genome-scale metabolic model of Enterococcus faecalis B4008, version 2.01. It holds 5 reactions and 5 genes.

1. Hydroxymethylglutaryl CoA synthase (HMGCOAS), EC 2.3.3.10
   CoA + H+ + Hydroxymethylglutaryl-CoA ⇌ Acetoacetyl-CoA + Acetyl-CoA + H2O  (cytosol)
   Genes: SQ5_RS09895

2. Mevalonate Kinase (ATP) Cytosol (MEVK1c)
   ATP + (R)-mevalonate → (R)-5-phosphonatomevalonate(3-) + ADP + H+  (cytosol)
   Genes: SQ5_RS07580

3. Phosphomevalonate Kinase, Cytosol (PMEVKc)
   (R)-5-phosphonatomevalonate(3-) + ATP → (R)-5-Diphosphomevalonate + ADP  (cytosol)
   Genes: SQ5_RS07570

4. Diphosphomevalonate Decarboxylase, Cytosol (DPMVDc)
   (R)-5-Diphosphomevalonate + ATP → ADP + CO2 + Isopentenyl diphosphate + phosphate  (cytosol)
   Genes: SQ5_RS07575

5. Isopentenyl-Diphosphate D-Isomerase (IPDDI), EC 5.3.3.2
   Isopentenyl diphosphate ⇌ Dimethylallyl diphosphate  (cytosol)
   Genes: SQ5_RS07565